Reactions with no subsystem in an organism or community that the file does not name (part 5 of 13)
Subsystem of pairedModel_5D01_Kbase.sbml_6B07_Kbase (ashi198/FBA_analysis), a genome-scale metabolic model of an organism or community that the file does not name. It holds 2041 reactions.

- H2O + Gly Phe <=> Glycine + L Phenylalanine in the cytosol_0. Gly Phe aminopeptidase, no gene assigned. PROTEIN_ASSOCIATION:(5D01.fsa_assembly.RAST.CDS.696 or 5D01.fsa_assembly.RAST.CDS.2097 or 5D01.fsa_assembly.RAST.CDS.4152 or 5D01.fsa_assembly.RAST.CDS.371 or 5D01.fsa_assembly.RAST.CDS.732)
- Glycine + H2O + O2 => NH3 + H2O2 + Glyoxalate in the cytosol_0. glycine oxygen oxidoreductase deaminating, no gene assigned. PROTEIN_ASSOCIATION:5D01.fsa_assembly.RAST.CDS.925
- Acetyl CoA + H2O + Glyoxalate => H plus + CoA + L Malate in the cytosol_0. acetyl CoA glyoxylate C acetyltransferase thioester hydrolysing carboxymethyl forming, no gene assigned. PROTEIN_ASSOCIATION:5D01.fsa_assembly.RAST.CDS.372
- Pyruvate + L Aspartate4 semialdehyde <=> H plus + H2O + 2S 4S 4 Hydroxy 2 3 4 5 tetrahydrodipicolinate in the cytosol_0. L aspartate 4 semialdehyde hydro lyase adding pyruvate and cyclizing 2S 4S 4 hydroxy 2 3 4 5 tetrahydrodipicolinate forming, no gene assigned. PROTEIN_ASSOCIATION:(5D01.fsa_assembly.RAST.CDS.2944 or 5D01.fsa_assembly.RAST.CDS.2024)
- O2 + FMNH2 <=> H plus + D Erythrose4 phosphate + Dimethylbenzimidazole + dialurate in the cytosol_0. rxn41287, no gene assigned. PROTEIN_ASSOCIATION:(5D01.fsa_assembly.RAST.CDS.791 or 5D01.fsa_assembly.RAST.CDS.791)
- H2O + NADP + tetrahydrodipicolinate <=> H plus + NADPH + 2S 4S 4 Hydroxy 2 3 4 5 tetrahydrodipicolinate in the cytosol_0. 2 3 4 5 tetrahydrodipicolinate NADP plus 4 oxidoreductase, no gene assigned. PROTEIN_ASSOCIATION:5D01.fsa_assembly.RAST.CDS.562
- H plus + Molybdate + Adenylated molybdopterin => H2O + AMP + Molybdoenzyme molybdenum cofactor in the cytosol_0. adenylyl molybdopterin molybdate molybdate transferase AMP forming, no gene assigned. PROTEIN_ASSOCIATION:(5D01.fsa_assembly.RAST.CDS.987 or 5D01.fsa_assembly.RAST.CDS.2181 or 5D01.fsa_assembly.RAST.CDS.3572)
- CTP + Molybdoenzyme molybdenum cofactor <=> PPi + Mast cell degranulating peptide in the cytosol_0. molybdenum cofactor cytidylyltransferase, no gene assigned. PROTEIN_ASSOCIATION:5D01.fsa_assembly.RAST.CDS.2127
- GTP + Molybdoenzyme molybdenum cofactor <=> PPi + MGD in the cytosol_0. MobA, no gene assigned. PROTEIN_ASSOCIATION:5D01.fsa_assembly.RAST.CDS.985
- H plus + Molybdopterin + Molybdoenzyme molybdenum cofactor <=> H2O + bismolybdenum cofactor in the cytosol_0. rxn41683, no gene assigned. PROTEIN_ASSOCIATION:5D01.fsa_assembly.RAST.CDS.985
- 2 GTP + bismolybdenum cofactor <=> 2 PPi + MoDtpp mGDP2 in the cytosol_0. rxn44539, no gene assigned. PROTEIN_ASSOCIATION:5D01.fsa_assembly.RAST.CDS.985
- H plus + 2 H2O + 2 2R 5Z 2 Carboxy 4 methylthiazol 52H ylideneethyl phosphate + Thi S => 1 deoxy D xylulose5 phosphate + Iminoglycine + Thiocarboxyadenylated ThiS Proteins in the cytosol_0. thiazole synthase, no gene assigned. PROTEIN_ASSOCIATION:5D01.fsa_assembly.RAST.CDS.926
- H plus + H2O + 2 5 diamino 6 ribitylamino 43H pyrimidinone 5 phosphate => NH3 + 5 Amino 6 5 phosphoribitylaminouracil in the cytosol_0. 2 5 diamino 6 ribitylamino 43H pyrimidinone 5 phosphate deaminase, no gene assigned. PROTEIN_ASSOCIATION:5D01.fsa_assembly.RAST.CDS.1217
- H plus + L Alanine + Pimelyl acyl carrier protein => CO2 + ACP + 8 Amino 7 oxononanoate in the cytosol_0. RXN 11484c, no gene assigned. PROTEIN_ASSOCIATION:5D01.fsa_assembly.RAST.CDS.2042
- H2O + NAD + tetrahydrodipicolinate <=> H plus + NADH + 2S 4S 4 Hydroxy 2 3 4 5 tetrahydrodipicolinate in the cytosol_0. 2 3 4 5 tetrahydrodipicolinate NAD plus 4 oxidoreductase, no gene assigned. PROTEIN_ASSOCIATION:5D01.fsa_assembly.RAST.CDS.562
- H plus + 5 Hydroxy 2 oxo 4 ureido 2 5 dihydro 1H imidazole 5 carboxylate => CO2 + S plus Allantoin in the cytosol_0. RXN 6201x, no gene assigned. PROTEIN_ASSOCIATION:5D01.fsa_assembly.RAST.CDS.1300
- L Cysteine + O Succinyl L homoserine <=> H plus + Succinate + L Cystathionine in the cytosol_0. O Succinyl L homoserine succinate lyase adding cysteine, no gene assigned. PROTEIN_ASSOCIATION:5D01.fsa_assembly.RAST.CDS.1261
- Fumarate + 2 Demethylmenaquinol 8 <=> Succinate + 2 Demethylmenaquinone 8 in the cytosol_0. fumarate reductase, no gene assigned. PROTEIN_ASSOCIATION:(5D01.fsa_assembly.RAST.CDS.1052 and 5D01.fsa_assembly.RAST.CDS.1053)
- Succinyl CoA + Acetoacetate <=> Acetoacetyl CoA + Succinate in the cytosol_0. succinyl CoA acetoacetate CoA transferase, no gene assigned. PROTEIN_ASSOCIATION:(5D01.fsa_assembly.RAST.CDS.282 or 5D01.fsa_assembly.RAST.CDS.283)
- H2O + N Succinyl L 2 6 diaminopimelate <=> Succinate + LL 2 6 Diaminopimelate in the cytosol_0. N Succinyl LL 2 6 diaminoheptanedioate amidohydrolase, no gene assigned. PROTEIN_ASSOCIATION:5D01.fsa_assembly.RAST.CDS.3007
- LL 2 6 Diaminopimelate <=> meso 2 6 Diaminopimelate in the cytosol_0. LL 2 6 Diaminoheptanedioate 2 epimerase, no gene assigned. PROTEIN_ASSOCIATION:5D01.fsa_assembly.RAST.CDS.2955
- ATP + meso 2 6 Diaminopimelate + UDP N acetylmuramoyl L alanyl D glutamate => H plus + ADP + Phosphate + UDP N acetylmuramoyl L alanyl D gamma glutamyl meso 2 6 diaminopimelate in the cytosol_0. UDP N acetylmuramoyl L alanyl D glutamate L meso 2 6 diaminoheptanedioate gamma ligase ADP forming, no gene assigned. PROTEIN_ASSOCIATION:5D01.fsa_assembly.RAST.CDS.327
- H2O + 1 Hydroxy 2 methyl 2 butenyl 4 diphosphate + Oxidized flavodoxins <=> 2 H plus + 2 C methyl D erythritol2 4 cyclodiphosphate + Reduced flavodoxins in the cytosol_0. rxn43581, no gene assigned. PROTEIN_ASSOCIATION:5D01.fsa_assembly.RAST.CDS.2465
- H plus + NADPH + O2 + Phenylacetyl CoA => H2O + NADP + 2 1 2 Epoxy 1 2 dihydrophenylacetyl CoA in the cytosol_0. phenylacetyl CoA oxygen oxidoreductase 1 2 epoxidizing, no gene assigned. PROTEIN_ASSOCIATION:(5D01.fsa_assembly.RAST.CDS.762 or 5D01.fsa_assembly.RAST.CDS.766 or 5D01.fsa_assembly.RAST.CDS.764 or 5D01.fsa_assembly.RAST.CDS.765 or 5D01.fsa_assembly.RAST.CDS.763)
- 4 H plus + dTDP rhamnose + kdo phospho heptosyl phospho heptosyl heptosyl kdo2 lipidA => dTDP + inner core oligosaccharide lipid A in the cytosol_0. rhamnosyltransferase I LPS core biosynthesis, no gene assigned. PROTEIN_ASSOCIATION:Unknown
- H plus + Isochorismate + 2 Oxoglutarate => Pyruvate + CO2 + SHCHC in the cytosol_0. menaquinone biosynthesis protein related, no gene assigned. PROTEIN_ASSOCIATION:Unknown
- CoA + Pyruvate + NAD => Acetyl CoA + NADH + CO2 in the cytosol_0. pyruvate NAD plus 2 oxidoreductase CoA acetylating, no gene assigned. PROTEIN_ASSOCIATION:((5D01.fsa_assembly.RAST.CDS.1296 or 5D01.fsa_assembly.RAST.CDS.3142) or 5D01.fsa_assembly.RAST.CDS.3145 or 5D01.fsa_assembly.RAST.CDS.2228 or 5D01.fsa_assembly.RAST.CDS.1297 or 5D01.fsa_assembly.RAST.CDS.1295 or 5D01.fsa_assembly.RAST.CDS.3143)
- Acetyl CoA + Butyryl CoA <=> CoA + 3 Oxohexanoyl CoA in the cytosol_0. butanoyl CoA acetyl CoA C butanoyltransferase, no gene assigned. PROTEIN_ASSOCIATION:((5D01.fsa_assembly.RAST.CDS.2621 or 5D01.fsa_assembly.RAST.CDS.4170 or 5D01.fsa_assembly.RAST.CDS.3350 or 5D01.fsa_assembly.RAST.CDS.2064 or 5D01.fsa_assembly.RAST.CDS.1672 or 5D01.fsa_assembly.RAST.CDS.2985) or (5D01.fsa_assembly.RAST.CDS.3350 or 5D01.fsa_assembly.RAST.CDS.4170 or 5D01.fsa_assembly.RAST.CDS.2621 or 5D01.fsa_assembly.RAST.CDS.2985 or 5D01.fsa_assembly.RAST.CDS.1672 or 5D01.fsa_assembly.RAST.CDS.2064))
- CoA + NAD + 3 Oxopropanoate <=> Acetyl CoA + NADH + CO2 in the cytosol_0. 3 Oxopropanoate NAD plus oxidoreductase decarboxylating CoA acetylating, no gene assigned. PROTEIN_ASSOCIATION:5D01.fsa_assembly.RAST.CDS.2216
- Acetyl CoA + Hexanoyl CoA <=> CoA + 3 Oxooctanoyl CoA in the cytosol_0. Hexanoyl CoA acetyl CoA C acyltransferase, no gene assigned. PROTEIN_ASSOCIATION:(5D01.fsa_assembly.RAST.CDS.2621 or 5D01.fsa_assembly.RAST.CDS.4170 or 5D01.fsa_assembly.RAST.CDS.3350 or 5D01.fsa_assembly.RAST.CDS.2064 or 5D01.fsa_assembly.RAST.CDS.1672 or 5D01.fsa_assembly.RAST.CDS.2985)
- Acetyl CoA + Malonyl acyl carrierprotein => CoA + CO2 + Acetoacetyl ACP in the cytosol_0. FabH, no gene assigned. PROTEIN_ASSOCIATION:(5D01.fsa_assembly.RAST.CDS.2521 or 5D01.fsa_assembly.RAST.CDS.3478)
- Acetyl CoA + Carboxybiotin carboxyl carrier protein => Holo carboxylase + Malonyl CoA in the cytosol_0. Acetyl CoA carbon dioxide ligase ADP forming, no gene assigned. PROTEIN_ASSOCIATION:(5D01.fsa_assembly.RAST.CDS.710 and 5D01.fsa_assembly.RAST.CDS.605)
- ATP + H2CO3 + Holo carboxylase => H plus + ADP + Phosphate + Carboxybiotin carboxyl carrier protein in the cytosol_0. biotin carboxyl carrier protein carbon dioxide ligase ADP forming, no gene assigned. PROTEIN_ASSOCIATION:((5D01.fsa_assembly.RAST.CDS.277 or 5D01.fsa_assembly.RAST.CDS.2601) and 5D01.fsa_assembly.RAST.CDS.278)
- H plus + NADPH + O2 + 2 Octaprenyl 3 methyl 6 methoxy 1 4 benzoquinone => H2O + NADP + 2 Octaprenyl 3 methyl 5 hydroxy 6 methoxy 1 4 benzoquinone in the cytosol_0. 2 Octaprenyl 3 methyl 6 methoxy 1 4 benzoquinone NADPH2 oxygen oxidoreductase, no gene assigned. PROTEIN_ASSOCIATION:Unknown
- H plus + NADH + 2 C methyl D erythritol2 4 cyclodiphosphate => H2O + NAD + 1 Hydroxy 2 methyl 2 butenyl 4 diphosphate in the cytosol_0. 2C methyl D erythritol 2 4 cyclodiphosphate dehydratase, no gene assigned. PROTEIN_ASSOCIATION:Unknown
- H plus + 3 Octaprenyl 4 hydroxybenzoate => CO2 + 2 Octaprenylphenol in the cytosol_0. 3 octaprenyl 4 hydroxybenzoate carboxy lyase, no gene assigned. PROTEIN_ASSOCIATION:Unknown
- O2 + 2 2 Octaprenylphenol => 2 2 Octaprenyl 6 hydroxyphenol in the cytosol_0. 2 octaprenylphenol hydroxylase, no gene assigned. PROTEIN_ASSOCIATION:Unknown
- Acetyl CoA + Octanoyl CoA <=> CoA + 3 Oxodecanoyl CoA in the cytosol_0. Octanoyl CoA acetyl CoA C acyltransferase, no gene assigned. PROTEIN_ASSOCIATION:((5D01.fsa_assembly.RAST.CDS.3350 or 5D01.fsa_assembly.RAST.CDS.2621 or 5D01.fsa_assembly.RAST.CDS.4170 or 5D01.fsa_assembly.RAST.CDS.2985 or 5D01.fsa_assembly.RAST.CDS.2064 or 5D01.fsa_assembly.RAST.CDS.1672) or (5D01.fsa_assembly.RAST.CDS.2621 or 5D01.fsa_assembly.RAST.CDS.4170 or 5D01.fsa_assembly.RAST.CDS.3350 or 5D01.fsa_assembly.RAST.CDS.2064 or 5D01.fsa_assembly.RAST.CDS.1672 or 5D01.fsa_assembly.RAST.CDS.2985))
- Acetyl CoA + Decanoyl CoA <=> CoA + 3 Oxododecanoyl CoA in the cytosol_0. Decanoyl CoA acetyl CoA C acyltransferase, no gene assigned. PROTEIN_ASSOCIATION:((5D01.fsa_assembly.RAST.CDS.3350 or 5D01.fsa_assembly.RAST.CDS.2621 or 5D01.fsa_assembly.RAST.CDS.4170 or 5D01.fsa_assembly.RAST.CDS.2985 or 5D01.fsa_assembly.RAST.CDS.2064 or 5D01.fsa_assembly.RAST.CDS.1672) or (5D01.fsa_assembly.RAST.CDS.2985 or 5D01.fsa_assembly.RAST.CDS.2064 or 5D01.fsa_assembly.RAST.CDS.1672 or 5D01.fsa_assembly.RAST.CDS.3350 or 5D01.fsa_assembly.RAST.CDS.2621 or 5D01.fsa_assembly.RAST.CDS.4170))
- ATP + Acetyl CoA + H2CO3 => H plus + ADP + Phosphate + Malonyl CoA in the cytosol_0. Acetyl CoA carbon dioxide ligase ADP forming, no gene assigned. PROTEIN_ASSOCIATION:(5D01.fsa_assembly.RAST.CDS.710 or 5D01.fsa_assembly.RAST.CDS.605)
- Acetyl CoA + Propionyl CoA <=> CoA + 2 Methylacetoacetyl CoA in the cytosol_0. acetyl CoA propanoyl CoA 2 C acetyltransferase, no gene assigned. PROTEIN_ASSOCIATION:(5D01.fsa_assembly.RAST.CDS.2985 or 5D01.fsa_assembly.RAST.CDS.1672 or 5D01.fsa_assembly.RAST.CDS.2064 or 5D01.fsa_assembly.RAST.CDS.3350 or 5D01.fsa_assembly.RAST.CDS.4170 or 5D01.fsa_assembly.RAST.CDS.2621)
- Acetyl CoA + D Glucosamine1 phosphate => H plus + CoA + N Acetyl D glucosamine1 phosphate in the cytosol_0. Acetyl CoA D glucosamine 1 phosphate N acetyltransferase, no gene assigned. PROTEIN_ASSOCIATION:(5D01.fsa_assembly.RAST.CDS.2638 and 5D01.fsa_assembly.RAST.CDS.2638)
- UTP + N Acetyl D glucosamine1 phosphate => PPi + UDP N acetylglucosamine in the cytosol_0. UTP N acetyl alpha D glucosamine 1 phosphate uridylyltransferase, no gene assigned. PROTEIN_ASSOCIATION:(5D01.fsa_assembly.RAST.CDS.2638 and 5D01.fsa_assembly.RAST.CDS.2638)
- UDP N acetylglucosamine + MurAcoyl L Ala D gamma Glu L Lys D Ala D Ala diphospho undecaprenol <=> UDP + Undecaprenyl diphospho N acetylmuramoyl N acetylglucosamine L alanyl gamma D glutamyl L lysyl D alanyl D alanine in the cytosol_0. UDP N acetyl D glucosamine N acetyl alpha D muramyloyl L Ala gamma D Glu L Lys D Ala D Ala diphosphoundecaprenol 4 beta N acetylglucosaminlytransferase, no gene assigned. PROTEIN_ASSOCIATION:5D01.fsa_assembly.RAST.CDS.339
- ATP + NH3 + Undecaprenyl diphospho N acetylmuramoyl N acetylglucosamine L alanyl gamma D glutamyl L lysyl D alanyl D alanine => H plus + ADP + Phosphate + Undecaprenyl diphospho N acetylmuramoyl N acetylglucosamine L alanyl D isoglutaminyl L lysyl D alanyl D alanine in the cytosol_0. Undecaprenyl diphospho N acetylmuramoyl N acetylglucosamine L alanyl gamma D glutamyl L lysyl D alanyl D alanine ammonia ligase ADP forming, no gene assigned. PROTEIN_ASSOCIATION:5D01.fsa_assembly.RAST.CDS.2290
- HMG CoA <=> Acetyl CoA + Acetoacetate in the cytosol_0. S 3 hydroxy 3 methylglutaryl CoA acetoacetate lyase acetyl CoA forming, no gene assigned. PROTEIN_ASSOCIATION:5D01.fsa_assembly.RAST.CDS.3506
- Acetyl CoA + Lauroyl CoA <=> CoA + 3 Oxotetradecanoyl CoA in the cytosol_0. Lauroyl CoA acetyl CoA C acyltransferase, no gene assigned. PROTEIN_ASSOCIATION:((5D01.fsa_assembly.RAST.CDS.1672 or 5D01.fsa_assembly.RAST.CDS.2064 or 5D01.fsa_assembly.RAST.CDS.2985 or 5D01.fsa_assembly.RAST.CDS.4170 or 5D01.fsa_assembly.RAST.CDS.2621 or 5D01.fsa_assembly.RAST.CDS.3350) or (5D01.fsa_assembly.RAST.CDS.3350 or 5D01.fsa_assembly.RAST.CDS.4170 or 5D01.fsa_assembly.RAST.CDS.2621 or 5D01.fsa_assembly.RAST.CDS.2985 or 5D01.fsa_assembly.RAST.CDS.1672 or 5D01.fsa_assembly.RAST.CDS.2064))
- Glycine + Acetyl CoA => CoA + L 2 Amino acetoacetate in the cytosol_0. Acetyl CoA glycine C acetyltransferase, no gene assigned. PROTEIN_ASSOCIATION:5D01.fsa_assembly.RAST.CDS.2987
- CoA + 3 Oxo 5 6 dehydrosuberyl CoA <=> Acetyl CoA + 5 Carboxy 2 pentenoyl CoA in the cytosol_0. R09839, no gene assigned. PROTEIN_ASSOCIATION:(5D01.fsa_assembly.RAST.CDS.767 or 5D01.fsa_assembly.RAST.CDS.753)
- ATP + CoA + Acetoacetate => PPi + H plus + AMP + Acetoacetyl CoA in the cytosol_0. Acetoacetate CoA ligase AMP forming, no gene assigned. PROTEIN_ASSOCIATION:(5D01.fsa_assembly.RAST.CDS.1483 or 5D01.fsa_assembly.RAST.CDS.2069 or 5D01.fsa_assembly.RAST.CDS.3351 or 5D01.fsa_assembly.RAST.CDS.2890 or 5D01.fsa_assembly.RAST.CDS.2915 or 5D01.fsa_assembly.RAST.CDS.2011 or 5D01.fsa_assembly.RAST.CDS.280 or 5D01.fsa_assembly.RAST.CDS.3214 or 5D01.fsa_assembly.RAST.CDS.1160)
- SHCHC => H2O + Succinylbenzoate in the cytosol_0. 1R 6R 6 hydroxy 2 succinylcyclohexa 2 4 diene 1 carboxylate hydrolyase 2 succinylbenzoate forming, no gene assigned. PROTEIN_ASSOCIATION:Unknown
- ATP + CoA + Succinylbenzoate => PPi + H plus + AMP + Succinylbenzoyl CoA in the cytosol_0. O Succinylbenzoate CoA ligase AMP forming, no gene assigned. PROTEIN_ASSOCIATION:5D01.fsa_assembly.RAST.CDS.4126
- Succinylbenzoyl CoA => CoA + 1 4 Dihydroxy 2 naphthoate in the cytosol_0. O Succinylbenzoyl CoA 1 4 dihydroxy 2 naphthoate lyase, no gene assigned. PROTEIN_ASSOCIATION:Unknown
- Farnesylfarnesylgeraniol + 1 4 Dihydroxy 2 naphthoate => PPi + CO2 + 2 Demethylmenaquinol 8 in the cytosol_0. 1 4 dihydroxy 2 naphthoate octaprenyltransferase, no gene assigned. PROTEIN_ASSOCIATION:Unknown
- 2 phospho 4 cytidine5 diphospho 2 C methyl D erythritol <=> CMP + 2 C methyl D erythritol2 4 cyclodiphosphate in the cytosol_0. 2 Phospho 4 cytidine 5 diphospho 2 C methyl D erythritol CMP lyase cyclizing, no gene assigned. PROTEIN_ASSOCIATION:5D01.fsa_assembly.RAST.CDS.1349
- ATP + UDP N acetylmuramoyl L alanyl D gamma glutamyl meso 2 6 diaminopimelate + Ala => H plus + ADP + Phosphate + UDP N acetylmuramoyl L alanyl D glutamyl 6 carboxy L lysyl D alanyl D alanine in the cytosol_0. UDP N acetylmuramoyl L alanyl D glutamyl meso 2 6 diaminoheptanedioate D alanyl D alanine ligaseADP forming, no gene assigned. PROTEIN_ASSOCIATION:5D01.fsa_assembly.RAST.CDS.328
- Glycerol 3 phosphate + 2 Demethylmenaquinone 8 => Glycerone phosphate + 2 Demethylmenaquinol 8 in the cytosol_0. anaerobic glycerol 3 phosphate dehydrogenase, no gene assigned. PROTEIN_ASSOCIATION:5D01.fsa_assembly.RAST.CDS.117
- Glycerone phosphate => Phosphate + 2 Oxopropanal in the cytosol_0. glycerone phosphate phosphate lyase methylglyoxal forming, no gene assigned. PROTEIN_ASSOCIATION:5D01.fsa_assembly.RAST.CDS.2392
- H2O + Glycerone phosphate => Phosphate + Glycerone in the cytosol_0. Glycerone phosphate phosphohydrolase, no gene assigned. PROTEIN_ASSOCIATION:(5D01.fsa_assembly.RAST.CDS.559 or 5D01.fsa_assembly.RAST.CDS.480 or 5D01.fsa_assembly.RAST.CDS.2367 or 5D01.fsa_assembly.RAST.CDS.1583 or 5D01.fsa_assembly.RAST.CDS.520 or 5D01.fsa_assembly.RAST.CDS.3092 or 5D01.fsa_assembly.RAST.CDS.722 or 5D01.fsa_assembly.RAST.CDS.516 or 5D01.fsa_assembly.RAST.CDS.1102 or 5D01.fsa_assembly.RAST.CDS.1108 or 5D01.fsa_assembly.RAST.CDS.994 or 5D01.fsa_assembly.RAST.CDS.4125 or 5D01.fsa_assembly.RAST.CDS.2293 or 5D01.fsa_assembly.RAST.CDS.2460 or 5D01.fsa_assembly.RAST.CDS.2891 or 5D01.fsa_assembly.RAST.CDS.4353 or 5D01.fsa_assembly.RAST.CD
- S Adenosyl L methionine + 2 Demethylmenaquinone 8 => H plus + S Adenosyl homocysteine + Menaquinone 8 in the cytosol_0. S adenosylmethione 2 demethylmenaquinone methyltransferase, no gene assigned. PROTEIN_ASSOCIATION:Unknown
- Glycerol 3 phosphate + Menaquinone 8 => Glycerone phosphate + Menaquinol 8 in the cytosol_0. glycerol 3 phosphate dehydrogenase menaquinone 8, no gene assigned. PROTEIN_ASSOCIATION:5D01.fsa_assembly.RAST.CDS.117
- S Dihydroorotate + Menaquinone 8 => Orotate + Menaquinol 8 in the cytosol_0. dihydroorotic acid menaquinone 8, no gene assigned. PROTEIN_ASSOCIATION:5D01.fsa_assembly.RAST.CDS.395
- PRPP + Orotate => PPi + H plus + Orotidylic acid in the cytosol_0. Orotidine 5 phosphate diphosphate phospho alpha D ribosyl transferase, no gene assigned. PROTEIN_ASSOCIATION:5D01.fsa_assembly.RAST.CDS.3564
- Menaquinone 8 + L Lactate => Pyruvate + Menaquinol 8 in the cytosol_0. L Lactate dehydrogenase menaquinone, no gene assigned. PROTEIN_ASSOCIATION:(5D01.fsa_assembly.RAST.CDS.558 or 5D01.fsa_assembly.RAST.CDS.2848 or 5D01.fsa_assembly.RAST.CDS.2397 or 5D01.fsa_assembly.RAST.CDS.4113 or 5D01.fsa_assembly.RAST.CDS.97)
- L Serine + Homocysteine <=> H2O + L Cystathionine in the cytosol_0. L serine hydro lyase adding homocysteine L cystathionine forming, no gene assigned. PROTEIN_ASSOCIATION:5D01.fsa_assembly.RAST.CDS.3176
- NADP + L Malate => Pyruvate + CO2 + NADPH in the cytosol_0. S Malate NADP plus oxidoreductaseoxaloacetate decarboxylating, no gene assigned. PROTEIN_ASSOCIATION:(5D01.fsa_assembly.RAST.CDS.1840 or 5D01.fsa_assembly.RAST.CDS.2609)
- Ureidoglycolate <=> Urea + Glyoxalate in the cytosol_0. S ureidoglycolate urea lyase glyoxylate forming, no gene assigned. PROTEIN_ASSOCIATION:5D01.fsa_assembly.RAST.CDS.1299
- NH3 + Glyoxalate => H2O + Iminoglycine in the cytosol_0. RXN 13329c, no gene assigned. PROTEIN_ASSOCIATION:Unknown
- 2R 3S beta methylmalyl CoA <=> Propionyl CoA + Glyoxalate in the cytosol_0. RXN 8961c, no gene assigned. PROTEIN_ASSOCIATION:5D01.fsa_assembly.RAST.CDS.612
- Phosphate + Propionyl CoA <=> CoA + Propionyl phosphate in the cytosol_0. propanoyl CoA phosphate propanoyltransferase, no gene assigned. PROTEIN_ASSOCIATION:(5D01.fsa_assembly.RAST.CDS.4187 or 5D01.fsa_assembly.RAST.CDS.3720 or 5D01.fsa_assembly.RAST.CDS.1474)
- CoA + NAD + 3 Oxo 2 methylpropanoate <=> NADH + CO2 + Propionyl CoA in the cytosol_0. 2 Methyl 3 oxopropanoate NAD plus oxidoreductase CoA propanoylating, no gene assigned. PROTEIN_ASSOCIATION:5D01.fsa_assembly.RAST.CDS.2216
- ATP + Propionyl CoA + H2CO3 => H plus + ADP + Phosphate + D methylmalonyl CoA in the cytosol_0. Propanoyl CoA carbon dioxide ligase ADP forming, no gene assigned. PROTEIN_ASSOCIATION:(5D01.fsa_assembly.RAST.CDS.233 or 5D01.fsa_assembly.RAST.CDS.226)
- NADPH + Acrylyl CoA <=> NADP + Propionyl CoA in the cytosol_0. propanoyl CoA NADP plus 2 oxidoreductase, no gene assigned. PROTEIN_ASSOCIATION:5D01.fsa_assembly.RAST.CDS.3169
- H2O + 4 Guanidinobutanoate <=> Urea + GABA in the cytosol_0. 4 Guanidinobutanoate amidinohydrolase, no gene assigned. PROTEIN_ASSOCIATION:5D01.fsa_assembly.RAST.CDS.3773
- H2O + Gly Tyr <=> Glycine + L Tyrosine in the cytosol_0. Gly Try aminopeptidase, no gene assigned. PROTEIN_ASSOCIATION:(5D01.fsa_assembly.RAST.CDS.696 or 5D01.fsa_assembly.RAST.CDS.2097 or 5D01.fsa_assembly.RAST.CDS.4152 or 5D01.fsa_assembly.RAST.CDS.371 or 5D01.fsa_assembly.RAST.CDS.732)
- H2O + Gly Gln <=> Glycine + L Glutamine in the cytosol_0. RXN0 6983c, no gene assigned. PROTEIN_ASSOCIATION:(5D01.fsa_assembly.RAST.CDS.696 or 5D01.fsa_assembly.RAST.CDS.2097 or 5D01.fsa_assembly.RAST.CDS.4152 or 5D01.fsa_assembly.RAST.CDS.371 or 5D01.fsa_assembly.RAST.CDS.732)
- H2O + Gly Cys <=> Glycine + L Cysteine in the cytosol_0. Gly Cys aminopeptidase, no gene assigned. PROTEIN_ASSOCIATION:(5D01.fsa_assembly.RAST.CDS.696 or 5D01.fsa_assembly.RAST.CDS.2097 or 5D01.fsa_assembly.RAST.CDS.4152 or 5D01.fsa_assembly.RAST.CDS.371 or 5D01.fsa_assembly.RAST.CDS.732)
- H2O + Gly Leu <=> Glycine + L Leucine in the cytosol_0. Gly Leu aminopeptidase, no gene assigned. PROTEIN_ASSOCIATION:(5D01.fsa_assembly.RAST.CDS.696 or 5D01.fsa_assembly.RAST.CDS.2097 or 5D01.fsa_assembly.RAST.CDS.4152 or 5D01.fsa_assembly.RAST.CDS.371 or 5D01.fsa_assembly.RAST.CDS.732)
- H2O + Cys Gly <=> Glycine + L Cysteine in the cytosol_0. L cysteinylglycine dipeptidase, no gene assigned. PROTEIN_ASSOCIATION:(5D01.fsa_assembly.RAST.CDS.696 or 5D01.fsa_assembly.RAST.CDS.2097 or 5D01.fsa_assembly.RAST.CDS.4152 or 5D01.fsa_assembly.RAST.CDS.371 or 5D01.fsa_assembly.RAST.CDS.732)
- ATP + Glycine + 5 Phosphoribosylamine => H plus + ADP + Phosphate + GAR in the cytosol_0. 5 Phospho D ribosylamine glycine ligase ADP forming, no gene assigned. PROTEIN_ASSOCIATION:5D01.fsa_assembly.RAST.CDS.2664
- L Threonine <=> Glycine + Acetaldehyde in the cytosol_0. L threonine acetaldehyde lyase glycine forming, no gene assigned. PROTEIN_ASSOCIATION:5D01.fsa_assembly.RAST.CDS.3431
- L Allothreonine <=> Glycine + Acetaldehyde in the cytosol_0. L Allothreonine acetaldehyde lyase, no gene assigned. PROTEIN_ASSOCIATION:5D01.fsa_assembly.RAST.CDS.3431
- H2O + gly asn L <=> Glycine + L Asparagine in the cytosol_0. methionyl aminopeptidase, no gene assigned. PROTEIN_ASSOCIATION:(5D01.fsa_assembly.RAST.CDS.696 or 5D01.fsa_assembly.RAST.CDS.2097 or 5D01.fsa_assembly.RAST.CDS.4152 or 5D01.fsa_assembly.RAST.CDS.371 or 5D01.fsa_assembly.RAST.CDS.732)
- Glycine + O2 => H2O2 + Iminoglycine in the cytosol_0. glycine oxidase, no gene assigned. PROTEIN_ASSOCIATION:5D01.fsa_assembly.RAST.CDS.925
- H2O + NADP + Acetaldehyde => 2 H plus + NADPH + Acetate in the cytosol_0. Acetaldehyde NADP plus oxidoreductase, no gene assigned. PROTEIN_ASSOCIATION:(5D01.fsa_assembly.RAST.CDS.1457 or 5D01.fsa_assembly.RAST.CDS.3782)
- H2O + L Cysteine => H plus + Pyruvate + NH3 + H2S in the cytosol_0. L Cysteine hydrogen sulfide lyase deaminating pyruvate forming, no gene assigned. PROTEIN_ASSOCIATION:5D01.fsa_assembly.RAST.CDS.782
- O Acetyl L serine + H2S => L Cysteine + Acetate in the cytosol_0. O3 acetyl L serine hydrogen sulfide 2 amino 2 carboxyethyltransferase, no gene assigned. PROTEIN_ASSOCIATION:5D01.fsa_assembly.RAST.CDS.2907
- H2S + O Succinyl L homoserine => Succinate + Homocysteine in the cytosol_0. O4 succinyl L homoserine hydrogen sulfide S 3 amino 3 carboxypropyltransferase, no gene assigned. PROTEIN_ASSOCIATION:5D01.fsa_assembly.RAST.CDS.1261
- BET + Homocysteine => L Methionine + Dimethylglycine in the cytosol_0. Trimethylaminoacetate L homosysteine S methyltransferase, no gene assigned. PROTEIN_ASSOCIATION:5D01.fsa_assembly.RAST.CDS.1382
- H2S + O Acetyl L homoserine => Acetate + Homocysteine in the cytosol_0. O acetyl L homoserine hydrogen sulfide S 3 amino 3 carboxypropyltransferase, no gene assigned. PROTEIN_ASSOCIATION:(5D01.fsa_assembly.RAST.CDS.2675 or 5D01.fsa_assembly.RAST.CDS.1261)
- PRPP + H2O + L Glutamine => PPi + H plus + L Glutamate + 5 Phosphoribosylamine in the cytosol_0. 5 phosphoribosylamine diphosphate phospho alpha D ribosyltransferase glutamate amidating, no gene assigned. PROTEIN_ASSOCIATION:5D01.fsa_assembly.RAST.CDS.3553
- 2 Oxoglutarate + 4 Phosphonooxy threonine <=> L Glutamate + 2 Oxo 3 hydroxy 4 phosphobutanoate in the cytosol_0. O Phospho 4 hydroxy L threonine 2 oxoglutarate aminotransferase, no gene assigned. PROTEIN_ASSOCIATION:5D01.fsa_assembly.RAST.CDS.2991
- 4 ATP + 4 H2O + Adenosyl cobyrinate diamide + 4 L Glutamine => 4 H plus + 4 ADP + 4 Phosphate + 4 L Glutamate + Adenosylcobyric acid in the cytosol_0. R05225, no gene assigned. PROTEIN_ASSOCIATION:5D01.fsa_assembly.RAST.CDS.2439
- ATP + Adenosylcobyric acid + 1 Aminopropan 2 ol => H plus + ADP + Phosphate + Adenosyl cobinamide in the cytosol_0. adenosylcobyric acid R 1 aminopropan 2 ol ligase ADP forming, no gene assigned. PROTEIN_ASSOCIATION:5D01.fsa_assembly.RAST.CDS.1581
- ATP + Adenosyl cobinamide => H plus + ADP + Adenosyl cobinamide phosphate in the cytosol_0. R05221, no gene assigned. PROTEIN_ASSOCIATION:5D01.fsa_assembly.RAST.CDS.4028
- GTP + Adenosyl cobinamide phosphate => PPi + H plus + Adenosylcobinamide GDP in the cytosol_0. R05222, no gene assigned. PROTEIN_ASSOCIATION:5D01.fsa_assembly.RAST.CDS.4028
- GTP + Adenosyl cobinamide => H plus + GDP + Adenosyl cobinamide phosphate in the cytosol_0. R06558, no gene assigned. PROTEIN_ASSOCIATION:5D01.fsa_assembly.RAST.CDS.4028
- ATP + H2O + UTP + L Glutamine => 2 H plus + ADP + Phosphate + L Glutamate + CTP in the cytosol_0. UTP L glutamine amido ligase ADP forming, no gene assigned. PROTEIN_ASSOCIATION:5D01.fsa_assembly.RAST.CDS.3688
- CTP + 1 2 diisohexadecanoyl sn glycerol 3 phosphate => PPi + H plus + CDP 1 2 diisohexadecanoylglycerol in the cytosol_0. isohexadecanoyl phosphatidate cytidylyltransferase, no gene assigned. PROTEIN_ASSOCIATION:5D01.fsa_assembly.RAST.CDS.3623
- CDP 1 2 diisohexadecanoylglycerol + Glycerol 3 phosphate <=> CMP + Diisohexadecanoylphosphatidylglycerophosphate in the cytosol_0. isohexadecanoyl CDPdiacylglycerol sn glycerol 3 phosphate 3 phosphatidyltransferase, no gene assigned. PROTEIN_ASSOCIATION:5D01.fsa_assembly.RAST.CDS.945
- H2O + Diisohexadecanoylphosphatidylglycerophosphate => H plus + Phosphate + Diisohexadecanoylphosphatidylglycerol in the cytosol_0. isohexadecanoyl Phosphatidylglycerophosphate phosphohydrolase, no gene assigned. PROTEIN_ASSOCIATION:5D01.fsa_assembly.RAST.CDS.1348
- CTP + 1 2 ditetradec 7 enoyl sn glycerol 3 phosphate => PPi + H plus + CDP 1 2 ditetradec 7 enoylglycerol in the cytosol_0. CDP diacylglycerol synthetase n C14 1, no gene assigned. PROTEIN_ASSOCIATION:5D01.fsa_assembly.RAST.CDS.3623
- Glycerol 3 phosphate + CDP 1 2 ditetradec 7 enoylglycerol <=> CMP + Phosphatidylglycerophosphate ditetradec 7 enoyl in the cytosol_0. Phosphatidylglycerol synthase n C14 1, no gene assigned. PROTEIN_ASSOCIATION:5D01.fsa_assembly.RAST.CDS.945
- H2O + Phosphatidylglycerophosphate ditetradec 7 enoyl => H plus + Phosphate + Phosphatidylglycerol ditetradec 7 enoyl in the cytosol_0. phosphatidylglycerol phosphate phosphatase periplasm n C14 1, no gene assigned. PROTEIN_ASSOCIATION:5D01.fsa_assembly.RAST.CDS.1348
- L Serine + CDP 1 2 ditetradec 7 enoylglycerol => 2 H plus + CMP + phosphatidylserine ditetradec 7 enoyl in the cytosol_0. Phosphatidylserine syntase n C14 1, no gene assigned. PROTEIN_ASSOCIATION:5D01.fsa_assembly.RAST.CDS.2086
- CTP + 1 2 diisotetradecanoyl sn glycerol 3 phosphate => PPi + H plus + CDP 1 2 diisotetradecanoylglycerol in the cytosol_0. isotetradecanoyl phosphatidate cytidylyltransferase, no gene assigned. PROTEIN_ASSOCIATION:5D01.fsa_assembly.RAST.CDS.3623
- L Serine + CDP 1 2 diisotetradecanoylglycerol => 2 H plus + CMP + Diisotetradecanoylphosphatidylserine in the cytosol_0. isotetradecanoyl CDPdiacylglycerol serine O phosphatidyltransferase, no gene assigned. PROTEIN_ASSOCIATION:5D01.fsa_assembly.RAST.CDS.2086
- Glycerol 3 phosphate + CDP 1 2 diisotetradecanoylglycerol <=> CMP + Diisotetradecanoylphosphatidylglycerophosphate in the cytosol_0. isotetradecanoyl CDPdiacylglycerol sn glycerol 3 phosphate 3 phosphatidyltransferase, no gene assigned. PROTEIN_ASSOCIATION:5D01.fsa_assembly.RAST.CDS.945
- H2O + Diisotetradecanoylphosphatidylglycerophosphate => H plus + Phosphate + Diisotetradecanoylphosphatidylglycerol in the cytosol_0. isotetradecanoyl Phosphatidylglycerophosphate phosphohydrolase, no gene assigned. PROTEIN_ASSOCIATION:5D01.fsa_assembly.RAST.CDS.1348
- CTP + 1 2 didodecanoyl sn glycerol 3 phosphate => PPi + H plus + CDP 1 2 didodecanoylglycerol in the cytosol_0. CDP diacylglycerol synthetase n C12 0, no gene assigned. PROTEIN_ASSOCIATION:5D01.fsa_assembly.RAST.CDS.3623
- L Serine + CDP 1 2 didodecanoylglycerol => 2 H plus + CMP + phosphatidylserine didodecanoyl in the cytosol_0. Phosphatidylserine syntase n C12 0, no gene assigned. PROTEIN_ASSOCIATION:5D01.fsa_assembly.RAST.CDS.2086
- Glycerol 3 phosphate + CDP 1 2 didodecanoylglycerol <=> CMP + Phosphatidylglycerophosphate didodecanoyl in the cytosol_0. Phosphatidylglycerol synthase n C12 0, no gene assigned. PROTEIN_ASSOCIATION:5D01.fsa_assembly.RAST.CDS.945
- H2O + Phosphatidylglycerophosphate didodecanoyl => H plus + Phosphate + Phosphatidylglycerol didodecanoyl in the cytosol_0. phosphatidylglycerol phosphate phosphatase periplasm n C14 0, no gene assigned. PROTEIN_ASSOCIATION:5D01.fsa_assembly.RAST.CDS.1348
- CTP + 1 2 dianteisopentadecanoyl sn glycerol 3 phosphate => PPi + H plus + CDP 1 2 dianteisopentadecanoylglycerol in the cytosol_0. anteisopentadecanoyl phosphatidate cytidylyltransferase, no gene assigned. PROTEIN_ASSOCIATION:5D01.fsa_assembly.RAST.CDS.3623
- L Serine + CDP 1 2 dianteisopentadecanoylglycerol => 2 H plus + CMP + Dianteisopentadecanoylphosphatidylserine in the cytosol_0. anteisopentadecanoyl CDPdiacylglycerol serine O phosphatidyltransferase, no gene assigned. PROTEIN_ASSOCIATION:5D01.fsa_assembly.RAST.CDS.2086
- Glycerol 3 phosphate + CDP 1 2 dianteisopentadecanoylglycerol <=> CMP + Dianteisopentadecanoylphosphatidylglycerophosphate in the cytosol_0. anteisopentadecanoyl CDPdiacylglycerol sn glycerol 3 phosphate 3 phosphatidyltransferase, no gene assigned. PROTEIN_ASSOCIATION:5D01.fsa_assembly.RAST.CDS.945
- H2O + Dianteisopentadecanoylphosphatidylglycerophosphate => H plus + Phosphate + Dianteisopentadecanoylphosphatidylglycerol in the cytosol_0. anteisopentadecanoyl Phosphatidylglycerophosphate phosphohydrolase, no gene assigned. PROTEIN_ASSOCIATION:5D01.fsa_assembly.RAST.CDS.1348
- CTP + 1 2 dianteisoheptadecanoyl sn glycerol 3 phosphate => PPi + H plus + CDP 1 2 dianteisoheptadecanoylglycerol in the cytosol_0. anteisoheptadecanoyl phosphatidate cytidylyltransferase, no gene assigned. PROTEIN_ASSOCIATION:5D01.fsa_assembly.RAST.CDS.3623
- L Serine + CDP 1 2 dianteisoheptadecanoylglycerol => 2 H plus + CMP + Dianteisoheptadecanoylphosphatidylserine in the cytosol_0. anteisoheptadecanoyl CDPdiacylglycerol serine O phosphatidyltransferase, no gene assigned. PROTEIN_ASSOCIATION:5D01.fsa_assembly.RAST.CDS.2086
- Glycerol 3 phosphate + CDP 1 2 dianteisoheptadecanoylglycerol <=> CMP + Dianteisoheptadecanoylphosphatidylglycerophosphate in the cytosol_0. anteisoheptadecanoyl CDPdiacylglycerol sn glycerol 3 phosphate 3 phosphatidyltransferase, no gene assigned. PROTEIN_ASSOCIATION:5D01.fsa_assembly.RAST.CDS.945
- H2O + Dianteisoheptadecanoylphosphatidylglycerophosphate => H plus + Phosphate + Dianteisoheptadecanoylphosphatidylglycerol in the cytosol_0. anteisoheptadecanoyl Phosphatidylglycerophosphate phosphohydrolase, no gene assigned. PROTEIN_ASSOCIATION:5D01.fsa_assembly.RAST.CDS.1348
- CTP + 2 C methyl D erythritol4 phosphate => PPi + 4 cytidine5 diphospho 2 C methyl D erythritol in the cytosol_0. CTP 2 C Methyl D erythritol 4 phosphate cytidylyltransferase, no gene assigned. PROTEIN_ASSOCIATION:5D01.fsa_assembly.RAST.CDS.1349
- ATP + 4 cytidine5 diphospho 2 C methyl D erythritol => H plus + ADP + 2 phospho 4 cytidine5 diphospho 2 C methyl D erythritol in the cytosol_0. ATP 4 Cytidine 5 diphospho 2 C methyl D erythritol 2 phosphotransferase, no gene assigned. PROTEIN_ASSOCIATION:5D01.fsa_assembly.RAST.CDS.996
- CTP + 1 2 diisopentadecanoyl sn glycerol 3 phosphate => PPi + H plus + CDP 1 2 diisopentadecanoylglycerol in the cytosol_0. isopentadecanoyl phosphatidate cytidylyltransferase, no gene assigned. PROTEIN_ASSOCIATION:5D01.fsa_assembly.RAST.CDS.3623
- Glycerol 3 phosphate + CDP 1 2 diisopentadecanoylglycerol <=> CMP + Diisopentadecanoylphosphatidylglycerophosphate in the cytosol_0. isopentadecanoyl CDPdiacylglycerol sn glycerol 3 phosphate 3 phosphatidyltransferase, no gene assigned. PROTEIN_ASSOCIATION:5D01.fsa_assembly.RAST.CDS.945
- H2O + Diisopentadecanoylphosphatidylglycerophosphate => H plus + Phosphate + Diisopentadecanoylphosphatidylglycerol in the cytosol_0. isopentadecanoyl Phosphatidylglycerophosphate phosphohydrolase, no gene assigned. PROTEIN_ASSOCIATION:5D01.fsa_assembly.RAST.CDS.1348
- L Serine + CDP 1 2 diisopentadecanoylglycerol => 2 H plus + CMP + Diisopentadecanoylphosphatidylserine in the cytosol_0. isopentadecanoyl CDPdiacylglycerol serine O phosphatidyltransferase, no gene assigned. PROTEIN_ASSOCIATION:5D01.fsa_assembly.RAST.CDS.2086
- CTP + 1 2 diisoheptadecanoyl sn glycerol 3 phosphate => PPi + H plus + CDP 1 2 diisoheptadecanoylglycerol in the cytosol_0. isoheptadecanoyl phosphatidate cytidylyltransferase, no gene assigned. PROTEIN_ASSOCIATION:5D01.fsa_assembly.RAST.CDS.3623
- L Serine + CDP 1 2 diisoheptadecanoylglycerol => 2 H plus + CMP + Diisoheptadecanoylphosphatidylserine in the cytosol_0. isoheptadecanoyl CDPdiacylglycerol serine O phosphatidyltransferase, no gene assigned. PROTEIN_ASSOCIATION:5D01.fsa_assembly.RAST.CDS.2086
- Glycerol 3 phosphate + CDP 1 2 diisoheptadecanoylglycerol <=> CMP + Diisoheptadecanoylphosphatidylglycerophosphate in the cytosol_0. isoheptadecanoyl CDPdiacylglycerol sn glycerol 3 phosphate 3 phosphatidyltransferase, no gene assigned. PROTEIN_ASSOCIATION:5D01.fsa_assembly.RAST.CDS.945
- H2O + Diisoheptadecanoylphosphatidylglycerophosphate => H plus + Phosphate + Diisoheptadecanoylphosphatidylglycerol in the cytosol_0. isoheptadecanoyl Phosphatidylglycerophosphate phosphohydrolase, no gene assigned. PROTEIN_ASSOCIATION:5D01.fsa_assembly.RAST.CDS.1348
- H2O + CTP => PPi + 2 H plus + CMP in the cytosol_0. CTP diphosphohydrolase diphosphate forming, no gene assigned. PROTEIN_ASSOCIATION:5D01.fsa_assembly.RAST.CDS.2111
- CTP + trdrd => H2O + dCTP + trdox in the cytosol_0. 2 Deoxyuridine 5 triphosphate oxydized thioredoxin 2 oxidoreductase, no gene assigned. PROTEIN_ASSOCIATION:Unknown
- H2O + trdox + Peptide L methionine <=> trdrd + Peptide L methionine R S oxide in the cytosol_0. peptide methionine thioredoxin disulfide S oxidoreductase, no gene assigned. PROTEIN_ASSOCIATION:(5D01.fsa_assembly.RAST.CDS.1975 or 5D01.fsa_assembly.RAST.CDS.358)
- trdrd + GDP => H2O + trdox + dGDP in the cytosol_0. 2 Deoxyguanosine 5 diphosphate oxidized thioredoxin 2 oxidoreductase, no gene assigned. PROTEIN_ASSOCIATION:5D01.fsa_assembly.RAST.CDS.1809
- H2O2 + trdrd => 2 H2O + trdox in the cytosol_0. hydrogen peroxide reductase thioredoxin, no gene assigned. PROTEIN_ASSOCIATION:5D01.fsa_assembly.RAST.CDS.2236
- ADP + trdrd => H2O + trdox + dADP in the cytosol_0. 2 Deoxyadenosine 5 diphosphate oxidized thioredoxin 2 oxidoreductase, no gene assigned. PROTEIN_ASSOCIATION:Unknown
- ATP + dADP <=> ADP + dATP in the cytosol_0. ATP dADP phosphotransferase, no gene assigned. PROTEIN_ASSOCIATION:5D01.fsa_assembly.RAST.CDS.2092
- H2O + L Glutamine => L Glutamate + NH3 in the cytosol_0. L Glutamine amidohydrolase, no gene assigned. PROTEIN_ASSOCIATION:(5D01.fsa_assembly.RAST.CDS.4056 or 5D01.fsa_assembly.RAST.CDS.1112 or 5D01.fsa_assembly.RAST.CDS.2703)
- 2 ATP + H2O + H2CO3 + L Glutamine => 2 H plus + 2 ADP + Phosphate + L Glutamate + Carbamoylphosphate in the cytosol_0. hydrogen carbonate L glutamine amido ligase ADP forming carbamate phosphorylating, no gene assigned. PROTEIN_ASSOCIATION:(5D01.fsa_assembly.RAST.CDS.2703 and 5D01.fsa_assembly.RAST.CDS.1112)
- L Aspartate + Carbamoylphosphate => H plus + Phosphate + N Carbamoyl L aspartate in the cytosol_0. carbamoyl phosphate L aspartate carbamoyltransferase, no gene assigned. PROTEIN_ASSOCIATION:5D01.fsa_assembly.RAST.CDS.965
- Ornithine + Carbamoylphosphate => H plus + Phosphate + Citrulline in the cytosol_0. Carbamoyl phosphate L ornithine carbamoyltransferase, no gene assigned. PROTEIN_ASSOCIATION:5D01.fsa_assembly.RAST.CDS.2541
- ATP + L Aspartate + Citrulline => PPi + 2 H plus + AMP + L Argininosuccinate in the cytosol_0. L Citrulline L aspartate ligase AMP forming, no gene assigned. PROTEIN_ASSOCIATION:5D01.fsa_assembly.RAST.CDS.1854
- ATP + H2O + L Glutamine + N Formyl GAR => H plus + ADP + Phosphate + L Glutamate + 5 Phosphoribosylformylglycinamidine in the cytosol_0. 5 Phosphoribosylformylglycinamide L glutamine amido ligase ADP forming, no gene assigned. PROTEIN_ASSOCIATION:(5D01.fsa_assembly.RAST.CDS.2200 and 5D01.fsa_assembly.RAST.CDS.1386 and 5D01.fsa_assembly.RAST.CDS.1387)
- ATP + 5 Phosphoribosylformylglycinamidine => H plus + ADP + Phosphate + AIR in the cytosol_0. 2 Formamido N1 5 phosphoribosylacetamidine cyclo ligase ADP forming, no gene assigned. PROTEIN_ASSOCIATION:5D01.fsa_assembly.RAST.CDS.2242
- ATP + H2CO3 + AIR => H plus + ADP + Phosphate + 5 phosphoribosyl 5 carboxyaminoimidazole in the cytosol_0. 5 amino 1 5 phospho D ribosylimidazole carbon dioxide ligase ADP forming, no gene assigned. PROTEIN_ASSOCIATION:5D01.fsa_assembly.RAST.CDS.3451